One subsystem of Model Exported from COBRA Toolbox (cnapy-org/CNApy-projects), a genome-scale metabolic model of Escherichia coli str. K-12 substr. MG1655: 24 reactions and 20 genes.
The model file names no subsystems; reactions are grouped by the subsystem or pathway that their identifiers have in BiGG, VMH, KEGG or MetaCyc, so a group may be only a fragment of its pathway.

1. Adenylate kinase, EC 2.7.4.3
   AMP + ATP <=> 2 ADP  (cytoplasm)
   Genes: adk
   Rhea 12975, 12973; KEGG R00127; MetaNetX MNXR95450

2. Adenosine kinase, EC 2.7.1.74, 2.7.1.20
   Adenosine + ATP => ADP + AMP + H+  (cytoplasm)
   Genes: adk
   Rhea 20827, 20824; KEGG R00185; MetaNetX MNXR95456

3. Cytidylate kinase (CMP), EC 2.7.4.25, 2.7.4.14
   ATP + CMP <=> ADP + CDP  (cytoplasm)
   Genes: cmk
   Rhea 11603, 11601; KEGG R00512; MetaNetX MNXR97047

4. Nucleoside-diphosphate kinase (ATP:CDP), EC 2.7.4.6
   ATP + CDP <=> ADP + CTP  (cytoplasm)
   Genes: ndk or adk
   Rhea 25240, 25239; KEGG R00570; MetaNetX MNXR101936

5. Ribonucleoside-triphosphate reductase (CTP) (flavodoxin)
   CTP + 2 Flavodoxin reduced + 2 H+ => 2 Flavodoxin semi oxidized + DCTP + H2O  (cytoplasm)
   Genes: (fldA and fpr and nrdD and nrdG) or (fldB and fpr and nrdD and nrdG) or (fldA and nrdD) or (fldB and nrdD)
   MetaNetX MNXR104078

6. Deoxyadenylate kinase, EC 2.7.4.11, 2.7.4.13, 2.7.4.3
   ATP + DAMP <=> ADP + DADP  (cytoplasm)
   Genes: adk
   Rhea 23100, 23103; KEGG R01547; MetaNetX MNXR96117

7. Nucleoside-diphosphate kinase (ATP:dADP), EC 2.7.4.6
   ATP + DADP <=> ADP + DATP  (cytoplasm)
   Genes: adk or ndk
   Rhea 27675, 27674; KEGG R01137; MetaNetX MNXR101940

8. Deoxyuridine kinase (ATP:Deoxyuridine), EC 2.7.1.145, 2.7.1.21
   ATP + Deoxyuridine => ADP + DUMP + H+  (cytoplasm)
   Genes: tdk
   Rhea 28209, 28206; KEGG R02099; MetaNetX MNXR97817

9. Thymidylate synthase, EC 2.1.1.45
   DUMP + 5,10-Methylenetetrahydrofolate => 7,8-Dihydrofolate + DTMP  (cytoplasm)
   Genes: thyA
   Rhea 12106, 12104; KEGG R02101; MetaNetX MNXR104889

10. DTMP kinase, EC 2.7.4.13, 2.7.4.12, 2.7.4.9
   ATP + DTMP <=> ADP + DTDP  (cytoplasm)
   Genes: tmk
   Rhea 13520, 13518; KEGG R02094; MetaNetX MNXR97804

11. Nucleoside-diphosphate kinase (ATP:dTDP), EC 2.7.4.6
   ATP + DTDP <=> ADP + DTTP  (cytoplasm)
   Genes: adk or ndk
   Rhea 27682, 27684; KEGG R02093; MetaNetX MNXR101937

12. Deoxyuridine phosphorylase, EC 2.4.2.3, 2.4.2.1, 2.4.2.4, 2.4.2.2
   Deoxyuridine + Phosphate <=> 2-Deoxy-D-ribose 1-phosphate + Uracil  (cytoplasm)
   Genes: deoA or deoD
   Rhea 22825, 22824; KEGG R02484; MetaNetX MNXR97818

13. Purine-nucleoside phosphorylase (Deoxyadenosine), EC 2.4.2.1
   Deoxyadenosine + Phosphate <=> 2-Deoxy-D-ribose 1-phosphate + Adenine  (cytoplasm)
   Genes: deoD
   Rhea 27743, 27742; KEGG R02557; MetaNetX MNXR103344

14. Purine-nucleoside phosphorylase (Adenosine), EC 2.4.2.1
   Adenosine + Phosphate <=> Adenine + Alpha-D-Ribose 1-phosphate  (cytoplasm)
   Genes: deoD
   Rhea 27644, 27645; KEGG R01561; MetaNetX MNXR103343

15. Pyrimidine-nucleoside phosphorylase (uracil), EC 2.4.2.3, 2.4.2.2
   Phosphate + Uridine <=> Uracil + Alpha-D-Ribose 1-phosphate  (cytoplasm)
   Genes: udp
   Rhea 24391, 24388; KEGG R01876; MetaNetX MNXR103377

16. Guanylate kinase (GMP:ATP), EC 2.7.4.8
   ATP + GMP <=> ADP + GDP  (cytoplasm)
   Genes: gmk
   Rhea 20783, 20782; KEGG R00332; MetaNetX MNXR100144

17. Nicotinate-nucleotide adenylyltransferase, EC 2.7.7.18, 2.7.7.1
   ATP + H+ + Nicotinate D-ribonucleotide <=> Deamino-NAD+ + Diphosphate  (cytoplasm)
   Genes: nadD
   Rhea 22863, 22861; KEGG R03005; MetaNetX MNXR101978

18. Nucleoside-diphosphate kinase (ATP:GDP), EC 2.7.4.6
   ATP + GDP <=> ADP + GTP  (cytoplasm)
   Genes: adk or ndk
   Rhea 27689, 27686; KEGG R00330; MetaNetX MNXR96119

19. Nucleoside-diphosphate kinase (ATP:UDP), EC 2.7.4.6
   ATP + UDP <=> ADP + UTP  (cytoplasm)
   Genes: adk or ndk
   Rhea 25101, 25098; KEGG R00156; MetaNetX MNXR101935

20. 5'-nucleotidase (UMP), EC 3.1.3.5
   H2O + UMP => Phosphate + Uridine  (cytoplasm)
   Genes: umpG or yjjG
   Rhea 29362, 29360; KEGG R00963; MetaNetX MNXR102032

21. 5'-nucleotidase (dAMP), EC 3.1.3.5, 3.1.3.89
   DAMP + H2O => Deoxyadenosine + Phosphate  (cytoplasm)
   Genes: yfbR or umpG
   Rhea 29371, 29374; KEGG R02088; MetaNetX MNXR102036

22. UMP kinase, EC 2.7.4.4, 2.7.4.22, 2.7.4.14
   ATP + UMP <=> ADP + UDP  (cytoplasm)
   Genes: cmk or pyrH
   Rhea 24400, 24402; KEGG R00158; MetaNetX MNXR105118

23. Ribonucleoside-triphosphate reductase (ATP) (flavodoxin)
   ATP + 2 Flavodoxin reduced + 2 H+ => 2 Flavodoxin semi oxidized + DATP + H2O  (cytoplasm)
   Genes: (fldA and fpr and nrdD and nrdG) or (fldB and fpr and nrdD and nrdG) or (fldA and nrdD) or (fldB and nrdD)
   MetaNetX MNXR104072

24. Ribonucleoside-triphosphate reductase (GTP) (flavodoxin)
   2 Flavodoxin reduced + GTP + 2 H+ => 2 Flavodoxin semi oxidized + DGTP + H2O  (cytoplasm)
   Genes: (fldA and fpr and nrdD and nrdG) or (fldB and fpr and nrdD and nrdG) or (fldA and nrdD) or (fldB and nrdD)
   MetaNetX MNXR104075

Subsystem: Nucleotide Salvage Pathway